Cardiolipin Biosynthesis CL(a-13:0/i-22:0/a-17:0/i-18:0) (SMP0048543, PW049450)

Organism: Homo sapiens
Category: Disease

Summary:
Cardiolipin (CL) is an important component of the inner mitochondrial membrane where it constitutes about 20% of the total lipid composition. It is essential for the optimal function of numerous enzymes that are involved in mitochondrial energy metabolism. (Wikipedia) Cardiolipin biosynthesis occurs mainly in the mitochondria, but there also exists an alternative synthesis route for CDP-diacylglycerol that takes place in the endoplasmic reticulum. This second route may supplement this pathway. All membrane-localized enzymes are coloured dark green in the image. First, dihydroxyacetone phosphate (or glycerone phosphate) from glycolysis is used by the cytosolic enzyme glycerol-3-phosphate dehydrogenase [NAD(+)] to synthesize sn-glycerol 3-phosphate. Second, the mitochondrial outer membrane enzyme glycerol-3-phosphate acyltransferase esterifies an acyl-group to the sn-1 position of sn-glycerol 3-phosphate to form 1-acyl-sn-glycerol 3-phosphate (lysophosphatidic acid or LPA). Third, the enzyme 1-acyl-sn-glycerol-3-phosphate acyltransferase converts LPA into phosphatidic acid (PA or 1,2-diacyl-sn-glycerol 3-phosphate) by esterifying an acyl-group to the sn-2 position of the glycerol backbone. PA is then transferred to the inner mitochondrial membrane to continue cardiolipin synthesis. Fourth, magnesium-dependent phosphatidate cytidylyltransferase catalyzes the conversion of PA into CDP-diacylglycerol. Fifth, CDP-diacylglycerol--glycerol-3-phosphate 3-phosphatidyltransferase synthesizes phosphatidylglycerophosphate (PGP). Sixth, phosphatidylglycerophosphatase and protein-tyrosine phosphatase dephosphorylates PGP to form phosphatidylglycerol (PG). Last, cardiolipin synthase catalyzes the synthesis of cardiolipin by transferring a phosphatidyl group from a second CDP-diacylglycerol to PG. It requires a divalent metal cation cofactor. Newly synthesized cardiolipins undergo remodeling, a process carried out by the enzyme tafazzin. A mutated tafazzin gene disrupts this post-synthetic remodeling and causes Barth syndrome (BTHS), an X-linked human disease (PMID: 16973164). BTHS patients seem to lack acyl specificity and consequently, many potential cardiolipin species can exist (PMID: 16226238).

Proteins:
Phosphatidate cytidylyltransferase 2 (CDS2, O95674); Cardiolipin synthase (CRLS1, Q9UJA2); CDP-diacylglycerol--glycerol-3-phosphate 3-phosphatidyltransferase, mitochondrial (PGS1, Q32NB8); Glycerol-3-phosphate acyltransferase 1, mitochondrial (GPAM, Q9HCL2); Glycerol-3-phosphate dehydrogenase [NAD(+)], cytoplasmic (GPD1, P21695); Phosphatidylglycerophosphatase and protein-tyrosine phosphatase 1 (PTPMT1, Q8WUK0); 1-acyl-sn-glycerol-3-phosphate acyltransferase epsilon (AGPAT5, Q9NUQ2)

Metabolites:
Anteisotridecanoyl-CoA; CDP-DG(a-13:0/i-22:0); CDP-DG(a-17:0/i-18:0); CL(a-13:0/i-22:0/a-17:0/i-18:0); Coenzyme A; Cytidine monophosphate; Cytidine triphosphate; Dihydroxyacetone phosphate; Glycerol 3-phosphate; Hydrogen Ion; Isodocosanoyl-CoA; LPA(a-13:0/0:0); NAD; NADH; PA(a-13:0/i-22:0); PG(a-13:0/i-22:0); PGP(a-13:0/i-22:0); Phosphate; Pyrophosphate; Water

Reactions and transport:
1. NADH + Dihydroxyacetone phosphate + Hydrogen Ion => NAD + Glycerol 3-phosphate; catalysed by Glycerol-3-phosphate dehydrogenase [NAD(+)], cytoplasmic (GPD1)
2. Anteisotridecanoyl-CoA + Glycerol 3-phosphate => Coenzyme A + LPA(a-13:0/0:0); catalysed by Glycerol-3-phosphate acyltransferase 1, mitochondrial (GPAM)
3. LPA(a-13:0/0:0) + Isodocosanoyl-CoA => Coenzyme A + PA(a-13:0/i-22:0); catalysed by 1-acyl-sn-glycerol-3-phosphate acyltransferase epsilon (AGPAT5)
4. Cytidine triphosphate + PA(a-13:0/i-22:0) => CDP-DG(a-13:0/i-22:0) + Pyrophosphate; catalysed by Phosphatidate cytidylyltransferase 2 (CDS2); EC 2.7.7.41
5. CDP-DG(a-13:0/i-22:0) + Glycerol 3-phosphate => PGP(a-13:0/i-22:0) + Cytidine monophosphate; catalysed by CDP-diacylglycerol--glycerol-3-phosphate 3-phosphatidyltransferase, mitochondrial (PGS1); EC 2.7.8.5
6. PGP(a-13:0/i-22:0) + Water => PG(a-13:0/i-22:0) + Phosphate; catalysed by Phosphatidylglycerophosphatase and protein-tyrosine phosphatase 1 (PTPMT1)
7. CDP-DG(a-17:0/i-18:0) + PG(a-13:0/i-22:0) => Cytidine monophosphate + CL(a-13:0/i-22:0/a-17:0/i-18:0); catalysed by Cardiolipin synthase (CRLS1)

Linked pathways:
Glycolysis via Dihydroxyacetone phosphate

References:
PMID 16678169, PMID 21173190, PMID 22409430, PMID 18238778, PMID 16460752, PMID 24549054, PMID 7772607, PMID 14702039, PMID 17974005